Clostridium difficile 630 (csbl/Jenior_CdifficileGENRE_2021): Naphthalene degradation
Organism: Clostridioides difficile 630
8 reactions and 6 genes.
The model file names no subsystems; reactions are grouped by the subsystem or pathway that their identifiers have in BiGG, VMH, KEGG or MetaCyc, so a group may be only a fragment of its pathway.

reaction | equation | compartment | EC | gene rule | PMID
rxn04723_c: rxn04723 | H2O + NAD + 3-Methylsalicylaldehyde <=> NADH + 2 H+ + 3-Methylsalicylate | cytosol | 1.2.1.- | 272563_._8_._peg_._3377 | -
rxn04712_c: rxn04712 | Fumarate + 2-Methylnaphthalene => Naphthyl-2-methyl-succinic acid | cytosol | 4.1.99.- | 272563_._8_._peg_._295 | -
rxn04736_c: (2-naphthyl)methanol:NAD+ oxidoreductase | NAD + (2-Naphthyl)methanol <=> NADH + H+ + 2-Naphthaldehyde | cytosol | 1.1.1.1 | 272563_._8_._peg_._3111 or 272563_._8_._peg_._3150 or 272563_._8_._peg_._3249 or 272563_._8_._peg_._354 | -
rxn04737_c: rxn04737 | H2O + NAD + 2-Naphthaldehyde <=> NADH + 2 H+ + 2-Naphthoic acid | cytosol | 1.2.1.- | 272563_._8_._peg_._3377 | -
rxn02107_c: salicylaldehyde:NAD+ oxidoreductase | H2O + NAD + Salicylaldehyde <=> NADH + 2 H+ + SALC | cytosol | 1.2.1.-, 1.2.1.65 | 272563_._8_._peg_._3377 | -
rxn04726_c: 1-hydroxymethylnaphthalene:NAD+ oxidoreductase | NAD + 1-Naphthalenemethanol <=> NADH + H+ + 1-Naphthaldehyde | cytosol | 1.1.1.1 | 272563_._8_._peg_._3111 or 272563_._8_._peg_._3150 or 272563_._8_._peg_._3249 or 272563_._8_._peg_._354 | -
rxn04727_c: rxn04727 | H2O + NAD + 1-Naphthaldehyde <=> NADH + 2 H+ + 1-Naphthoic acid | cytosol | 1.2.1.- | 272563_._8_._peg_._3377 | -
rxn04744_c: rxn04744 | H2O + NAD + 4-Hydroxymethylsalicylaldehyde <=> NADH + 2 H+ + 4-Hydroxymethylsalicylate | cytosol | 1.2.1.- | 272563_._8_._peg_._3377 | -